One subsystem of AGORA 1.03 Porphyromonas gingivalis W83, a genome-scale metabolic model of Porphyromonas gingivalis W83: 4 reactions and 1 gene.

- H2O + mannotriose (beta-1,4) <-> D-Galactose + Melibiose in the cytosol. Alpha-galactosidase (EC 3.2.1.22), encoded by 242619.13.peg.82.
- H2O + Stachyose <-> D-Galactose + Raffinose in the cytosol. a-galactosidase (stachyose), encoded by 242619.13.peg.82.
- H2O + Raffinose -> D-Galactose + Sucrose in the cytosol. Raffinose galactohydrolase (EC 3.2.1, 3.2.1.22), encoded by 242619.13.peg.82.
- H2O + Melibiose -> D-Galactose + D-glucose in the cytosol. a-galactosidase (melibiose) (EC 3.2.1.22), encoded by 242619.13.peg.82.

Subsystem: Plant polysaccharide degradation